One subsystem of AGORA2 Acinetobacter lwoffii TG19636, a genome-scale metabolic model of Acinetobacter lwoffii TG19636, version 2.01: 5 reactions and 3 genes.

reaction | equation | compartment | EC | gene rule | PMID
5-dehydro-4-deoxyglucarate aldolase | 5-Dehydro-4-deoxy-D-glucarate -> 2-Hydroxy-3-oxopropanoate + Pyruvate | cytosol | 4.1.2.20 | B799_RS0105845 | -
2-dehydro-3-deoxyglucarate aldolase (EC 4.1.2.20) | 2-Hydroxy-3-oxopropanoate + Pyruvate <-> 2-Dehydro-3-deoxy-D-glucarate | cytosol | 4.1.2.20 | B799_RS0105845 | -
L-gulono-1,4-lactone oxidase (EC 1.1.3.8) | L-ascorbate + H+ <-> L-xylo-Hexulonolactone | cytosol | 1.1.3.8 | B799_RS0116600 | -
L-gulono-1,4-lactone oxidase (EC 1.1.3.8) | L-gulono-1,4-lactone + O2 -> Hydrogen peroxide + L-xylo-Hexulonolactone | cytosol | 1.1.3.8 | B799_RS0116600 | -
L-Gulono-1,4-lactone lactonohydrolase | L-gulono-1,4-lactone + H2O <-> L-gulonate + H+ | cytosol | - | WP_004280604.1 | -

Subsystem: Ascorbate and aldarate metabolism